Tyrosine, Tryptophan, and Phenylalanine Metabolism in an organism or community that the file does not name
Subsystem of SRR9206100.asm1 (Gibbons-Lab/2021_microbiome_course_data), a genome-scale metabolic model of an organism or community that the file does not name. It holds 19 reactions and 17 genes.
The model file names no subsystems; reactions are grouped by the subsystem or pathway that their identifiers have in BiGG, VMH, KEGG or MetaCyc, so a group may be only a fragment of its pathway.

1. Anthranilate phosphoribosyltransferase (ANPRT), EC 2.4.2.18
   Anthranilate + 5-Phospho-alpha-D-ribose 1-diphosphate -> Diphosphate + N-(5-Phospho-D-ribosyl)anthranilate  (cytosol)

2. Phosphoribosylanthranilate isomerase (irreversible) (PRAIi), EC 5.3.1.24
   N-(5-Phospho-D-ribosyl)anthranilate -> 1-(2-Carboxyphenylamino)-1-deoxy-D-ribulose 5-phosphate  (cytosol)

3. Indole-3-glycerol-phosphate synthase (IGPS), EC 4.1.1.48
   1-(2-Carboxyphenylamino)-1-deoxy-D-ribulose 5-phosphate + H+ -> C'-(3-Indolyl)-glycerol 3-phosphate + CO2 + H2O  (cytosol)

4. Tryptophan synthase (indoleglycerol phosphate) (TRPS1), EC 4.2.1.20
   C'-(3-Indolyl)-glycerol 3-phosphate + L-Serine -> Glyceraldehyde 3-phosphate + H2O + L-Tryptophan  (cytosol)
   Genes: k141_59_38

5. Tryptophanase (L-tryptophan) (TRPAS2), EC 4.1.99.1
   H2O + L-Tryptophan <-> Indole + Ammonium + Pyruvate  (cytosol)
   Genes: k141_70_18

6. Tryptophan synthase (indole) (TRPS2), EC 4.2.1.122, 4.2.1.20
   Indole + L-Serine -> H2O + L-Tryptophan  (cytosol)
   Genes: k141_59_38

7. Tryptophan synthase (indoleglycerol phosphate) (TRPS3), EC 4.1.2.8, 4.2.1.20
   C'-(3-Indolyl)-glycerol 3-phosphate -> Glyceraldehyde 3-phosphate + Indole  (cytosol)
   Genes: k141_59_38

8. 3-deoxy-D-arabino-heptulosonate 7-phosphate synthetase (DDPA), EC 2.5.1.54
   D-Erythrose 4-phosphate + H2O + Phosphoenolpyruvate -> 2-Dehydro-3-deoxy-D-arabino-heptonate 7-phosphate + Phosphate  (cytosol)
   Genes: k141_110_11

9. 3-dehydroquinate synthase (DHQS), EC 4.2.3.4
   2-Dehydro-3-deoxy-D-arabino-heptonate 7-phosphate -> 3-Dehydroquinate + Phosphate  (cytosol)
   Genes: k141_42_49

10. 3-dehydroquinate dehydratase, irreversible (DHQTi), EC 4.2.1.10
   3-Dehydroquinate -> 3-Dehydroshikimate + H2O  (cytosol)
   Genes: k141_110_51 or k141_23_35 or k141_42_49

11. Shikimate dehydrogenase (SHK3Dr), EC 1.1.1.25, 1.1.1.282
   3-Dehydroshikimate + H+ + NADPH <-> NADP+ + Shikimate  (cytosol)
   Genes: k141_42_49 or k141_59_67

12. Shikimate kinase (SHKK), EC 2.7.1.71
   ATP + Shikimate -> ADP + H+ + Shikimate 5-phosphate  (cytosol)
   Genes: k141_42_49 or k141_64_2

13. 3-phosphoshikimate 1-carboxyvinyltransferase (PSCVT), EC 2.5.1.19
   Phosphoenolpyruvate + Shikimate 5-phosphate <-> 5-O-(1-Carboxyvinyl)-3-phosphoshikimate + Phosphate  (cytosol)
   Genes: k141_107_29 or k141_42_49

14. Chorismate synthase (CHORS), EC 4.2.3.5
   5-O-(1-Carboxyvinyl)-3-phosphoshikimate -> Chorismate + Phosphate  (cytosol)
   Genes: k141_107_28

15. Chorismate mutase (CHORM), EC 5.4.99.5
   Chorismate -> Prephenate  (cytosol)
   Genes: k141_110_11 or k141_110_12

16. Prephenate dehydrogenase (PPND), EC 1.3.1.12
   NAD+ + Prephenate -> 3-(4-Hydroxyphenyl)pyruvate + CO2 + NADH  (cytosol)
   Genes: k141_107_29 or k141_139_19

17. Tyrosine transaminase (TYRTA), EC 2.6.1.1, 2.6.1.5, 2.6.1.57, 2.6.1.9
   2-Oxoglutarate + L-Tyrosine <-> 3-(4-Hydroxyphenyl)pyruvate + L-Glutamate  (cytosol)
   Genes: k141_137_29 or k141_17_36 or k141_51_33 or k141_59_134 or k141_59_150

18. Phenylalanine transaminase (PHETA1), EC 2.6.1.1, 2.6.1.5, 2.6.1.57, 2.6.1.9
   2-Oxoglutarate + L-Phenylalanine <-> L-Glutamate + Phenylpyruvate  (cytosol)
   Genes: k141_137_29 or k141_17_36 or k141_51_33 or k141_59_134 or k141_59_150

19. Prephenate dehydratase (PPNDH), EC 4.2.1.51, 4.2.1.91
   H+ + Prephenate -> CO2 + H2O + Phenylpyruvate  (cytosol)
   Genes: k141_110_12

Genes: k141_110_11, k141_110_12, k141_107_28, k141_42_49, k141_110_51, k141_23_35, k141_137_29, k141_17_36, k141_51_33, k141_59_134, k141_59_150, k141_107_29, k141_139_19, k141_59_67, k141_64_2, k141_70_18, k141_59_38